Cardiolipin Biosynthesis CL(16:0/18:1(9Z)/20:4(5Z,8Z,11Z,14Z)/18:1(9Z)) (SMP0068694, PW069707)

Organism: Mus musculus
Category: Metabolic

Description
Cardiolipin (CL) is an important component of the inner mitochondrial membrane where it constitutes about 20% of the total lipid composition. It is essential for the optimal function of numerous enzymes that are involved in mitochondrial energy metabolism (Wikipedia). Cardiolipin biosynthesis occurs mainly in the mitochondria, but there also exists an alternative synthesis route for CDP-diacylglycerol that takes place in the endoplasmic reticulum. This second route may supplement this pathway. All membrane-localized enzymes are coloured dark green in the image. First, dihydroxyacetone phosphate (or glycerone phosphate) from glycolysis is used by the cytosolic enzyme glycerol-3-phosphate dehydrogenase [NAD(+)] to synthesize sn-glycerol 3-phosphate. Second, the mitochondrial outer membrane enzyme glycerol-3-phosphate acyltransferase esterifies an acyl-group to the sn-1 position of sn-glycerol 3-phosphate to form 1-acyl-sn-glycerol 3-phosphate (lysophosphatidic acid or LPA). Third, the enzyme 1-acyl-sn-glycerol-3-phosphate acyltransferase converts LPA into phosphatidic acid (PA or 1,2-diacyl-sn-glycerol 3-phosphate) by esterifying an acyl-group to the sn-2 position of the glycerol backbone. PA is then transferred to the inner mitochondrial membrane to continue cardiolipin synthesis. Fourth, magnesium-dependent phosphatidate cytidylyltransferase catalyzes the conversion of PA into CDP-diacylglycerol. Fifth, CDP-diacylglycerol--glycerol-3-phosphate 3-phosphatidyltransferase synthesizes phosphatidylglycerophosphate (PGP). Sixth, phosphatidylglycerophosphatase and protein-tyrosine phosphatase dephosphorylates PGP to form phosphatidylglycerol (PG). Last, cardiolipin synthase catalyzes the synthesis of cardiolipin by transferring a phosphatidyl group from a second CDP-diacylglycerol to PG. It requires a divalent metal cation cofactor.

Proteins
Glycerol-3-phosphate acyltransferase 1, mitochondrial (Gpam, Q61586); Phosphatidylglycerophosphatase and protein-tyrosine phosphatase 1 (Ptpmt1, Q66GT5); CDP-diacylglycerol--glycerol-3-phosphate 3-phosphatidyltransferase, mitochondrial (Pgs1, Q8BHF7); Phosphatidate cytidylyltransferase 2 (Cds2, Q99L43); 1-acyl-sn-glycerol-3-phosphate acyltransferase epsilon (Agpat5, Q9D1E8); Cardiolipin synthase (CMP-forming) (Crls1, Q80ZM8); Glycerol-3-phosphate dehydrogenase [NAD(+)], cytoplasmic (Gpd1, P13707)

Metabolites
CDP-DG(16:0/18:1(9Z)); CDP-DG(20:4(5Z,8Z,11Z,14Z)/18:1(9Z)); CL(16:0/18:1(9Z)/20:4(5Z,8Z,11Z,14Z)/18:1(9Z)); Coenzyme A; Cytidine monophosphate; Cytidine triphosphate; Dihydroxyacetone phosphate; Glycerol 3-phosphate; Hydrogen Ion; LPA(16:0/0:0); NAD; NADH; Oleoyl-CoA; PA(16:0/18:1(9Z)); PG(16:0/18:1(9Z)); PGP(16:0/18:1(9Z)); Palmityl-CoA; Phosphate; Pyrophosphate; Water

Reactions and transport
1. NADH + Dihydroxyacetone phosphate + Hydrogen Ion => NAD + Glycerol 3-phosphate; enzyme: Glycerol-3-phosphate dehydrogenase [NAD(+)], cytoplasmic (Gpd1)
2. Palmityl-CoA + Glycerol 3-phosphate => Coenzyme A + LPA(16:0/0:0); enzyme: Glycerol-3-phosphate acyltransferase 1, mitochondrial (Gpam)
3. Oleoyl-CoA + LPA(16:0/0:0) => Coenzyme A + PA(16:0/18:1(9Z)); enzyme: 1-acyl-sn-glycerol-3-phosphate acyltransferase epsilon (Agpat5)
4. Transport: PA(16:0/18:1(9Z)) [Mitochondrial Outer Membrane] => PA(16:0/18:1(9Z)) [Mitochondrial Inner Membrane]
5. PA(16:0/18:1(9Z)) + Cytidine triphosphate => CDP-DG(16:0/18:1(9Z)) + Pyrophosphate; enzyme: Phosphatidate cytidylyltransferase 2 (Cds2); EC 2.7.7.41
6. CDP-DG(16:0/18:1(9Z)) + Glycerol 3-phosphate => Cytidine monophosphate + PGP(16:0/18:1(9Z)); enzyme: CDP-diacylglycerol--glycerol-3-phosphate 3-phosphatidyltransferase, mitochondrial (Pgs1); EC 2.7.8.5
7. Water + PGP(16:0/18:1(9Z)) => PG(16:0/18:1(9Z)) + Phosphate; enzyme: Phosphatidylglycerophosphatase and protein-tyrosine phosphatase 1 (Ptpmt1)
8. CDP-DG(20:4(5Z,8Z,11Z,14Z)/18:1(9Z)) + PG(16:0/18:1(9Z)) => Cytidine monophosphate + CL(16:0/18:1(9Z)/20:4(5Z,8Z,11Z,14Z)/18:1(9Z)); enzyme: Cardiolipin synthase (CMP-forming) (Crls1)

Linked pathways
Glycolysis via Dihydroxyacetone phosphate